Blood group biosynthesis in Homo sapiens
Subsystem of Generic genome-scale metabolic model of Homo sapiens (QuantitativeBiology/ai-hackathon-humangem), a genome-scale metabolic model of Homo sapiens. It holds 45 reactions and 20 genes.

1. UDP-GlcNAc:betaGal beta-1,3-N-acetylglucosaminyltransferase (LacCer pool), EC 2.4.1.206
   LacCer pool + UDP-N-acetylglucosamine => H+ + lc3Cer + UDP  (Golgi apparatus)
   Genes: B3GNT5

2. beta-1,3-galactosyltransferase (lc3Cer), EC 2.4.1.-
   lc3Cer + UDP-galactose => H+ + lc4Cer + UDP  (Golgi apparatus)
   Genes: B3GALT5

3. type 1 galactoside alpha-(1,2)-fucosyltransferase (GDP-L-fucose), EC 2.4.1.69
   GDP-L-fucose + lc4Cer => GDP + H+ + type I H glycolipid  (Golgi apparatus)
   Genes: FUT1 or FUT2

4. type I H glycolipid to G00042 conversion
   type I H glycolipid + UDP-N-acetyl-D-galactosamine => H+ + type I A glycolipid + UDP  (Golgi apparatus)
   Genes: ABO

5. 3-galactosyl-N-acetylglucosaminide 4-alpha-L-fucosyltransferase (GDP-L-fucose), EC 2.4.1.65
   GDP-L-fucose + type I A glycolipid => fucacgalfucgalacglcgalgluside heparan sulfate + GDP + H+  (Golgi apparatus)
   Genes: FUT5 or FUT6 or FUT3

6. type I H glycolipid to type I B glycolipid conversion, EC 2.4.1.40
   type I H glycolipid + UDP-galactose => H+ + type I B glycolipid + UDP  (Golgi apparatus)
   Genes: ABO

7. 3-galactosyl-N-acetylglucosaminide 4-alpha-L-fucosyltransferase (GDP-L-fucose), EC 2.4.1.65
   GDP-L-fucose + type I B glycolipid => fucgalfucgalacglcgalgluside heparan sulfate + GDP + H+  (Golgi apparatus)
   Genes: FUT5 or FUT6 or FUT3

8. 3-galactosyl-N-acetylglucosaminide 4-alpha-L-fucosyltransferase (GDP-L-fucose), EC 2.4.1.65
   GDP-L-fucose + type I H glycolipid => GDP + H+ + Leb Glycolipid  (Golgi apparatus)
   Genes: FUT3 or FUT5
   Evidence: PMID 12493760, 1977660, 7721776

9. N-acetyllactosaminide alpha-2,3-sialyltransferase (CMP-N-acetylneuraminate), EC 2.4.3.6
   CMP-N-acetylneuraminate + lc4Cer => acngalacglcgalgluside heparan sulfate + CMP + H+  (Golgi apparatus)
   Genes: ST3GAL4 or ST3GAL3

10. fucosyltransferase 3 (Lewis blood group) (acngalacglcgalgluside heparan sulfate), EC 2.4.1.-
   acngalacglcgalgluside heparan sulfate + GDP-L-fucose => GDP + H+ + IV3Neu5Ac,III4Fuc-Lc4Cer  (Golgi apparatus)
   Genes: FUT3

11. UDP-GlcNAc:betaGal beta-1,3-N-acetylglucosaminyltransferase (lc3Cer), EC 2.4.1.-
   lc3Cer + UDP-galactose => H+ + lactoneotetraosylceramide + UDP  (Golgi apparatus)
   Genes: B3GNT3

12. UDP-GlcNAc:betaGal beta-1,3-N-acetylglucosaminyltransferase (lactoneotetraosylceramide), EC 2.4.1.-
   lactoneotetraosylceramide + UDP-N-acetylglucosamine => H+ + nLc5Cer + UDP  (Golgi apparatus)
   Genes: B3GNT2

13. beta-1,4-galactosyltransferase (nLc5Cer), EC 2.4.1.-
   nLc5Cer + UDP-galactose => H+ + nLc6Cer + UDP  (Golgi apparatus)
   Genes: B4GALT1 or B4GALT2 or B4GALT4 or B4GALT3
   Evidence: PMID 10072769

14. type 1 galactoside alpha-(1,2)-fucosyltransferase (GDP-L-fucose), EC 2.4.1.69
   GDP-L-fucose + nLc6Cer => GDP + H+ + VI2Fuc-nLc6  (Golgi apparatus)
   Genes: FUT1 or FUT2

15. UDP-N-acetyl-D-galactosamine to acgalfucgalacglcgal14acglcgalgluside... conversion, EC 2.4.1.40
   UDP-N-acetyl-D-galactosamine + VI2Fuc-nLc6 => acgalfucgalacglcgal14acglcgalgluside heparan sulfate + H+ + UDP  (Golgi apparatus)
   Genes: ABO

16. UDP-GlcNAc:betaGal beta-1,3-N-acetylglucosaminyltransferase, EC 2.4.1.-
   acgalfucgalacglcgal14acglcgalgluside heparan sulfate + UDP-galactose => galacgalfucgalacglcgal14acglcgalgluside heparan sulfate + H+ + UDP  (Golgi apparatus)
   Genes: B3GNT3

17. type 1 galactoside alpha-(1,2)-fucosyltransferase, EC 2.4.1.69
   galacgalfucgalacglcgal14acglcgalgluside heparan sulfate + GDP-L-fucose => fucgalacgalfucgalacglcgal14acglcgalgluside heparan sulfate + GDP + H+  (Golgi apparatus)
   Genes: FUT1 or FUT2

18. fucgalacgalfucgalacglcgal14acglcgalglusi... to type IIIAb conversion, EC 2.4.1.40
   fucgalacgalfucgalacglcgal14acglcgalgluside heparan sulfate + UDP-N-acetyl-D-galactosamine => H+ + type IIIAb + UDP  (Golgi apparatus)
   Genes: ABO

19. UDP-galactose to galfucgalacglcgal14acglcgalglus... conversion, EC 2.4.1.40
   UDP-galactose + VI2Fuc-nLc6 => G00083 + H+ + UDP  (Golgi apparatus)
   Genes: ABO

20. fucosyltransferase (GDP-L-fucose), EC 2.4.1.-
   GDP-L-fucose + VI2Fuc-nLc6 => fucfucgalacglcgal14acglcgalgluside heparan sulfate + GDP + H+  (Golgi apparatus)
   Genes: FUT9

21. fucosyltransferase (fucfucgalacglcgal14acglcgalgluside heparan sulfate), EC 2.4.1.-
   fucfucgalacglcgal14acglcgalgluside heparan sulfate + GDP-L-fucose => fucfucfucgalacglcgal14acglcgalgluside heparan sulfate + GDP + H+  (Golgi apparatus)
   Genes: FUT9

22. UDP-GlcNAc:betaGal beta-1,3-N-acetylglucosaminyltransferase (nLc6Cer), EC 2.4.1.149
   nLc6Cer + UDP-N-acetylglucosamine => H+ + nLc7Cer + UDP  (Golgi apparatus)
   Genes: B3GNT2

23. UDP-GlcNAc:betaGal beta-1,3-N-acetylglucosaminyltransferase (nLc7Cer), EC 2.4.1.-
   nLc7Cer + UDP-galactose => H+ + nLc8Cer + UDP  (Golgi apparatus)
   Genes: B3GNT3

24. fucosyltransferase (GDP-L-fucose), EC 2.4.1.-
   GDP-L-fucose + nLc8Cer => fucgalacglc13galacglcgal14acglcgalgluside heparan sulfate + GDP + H+  (Golgi apparatus)
   Genes: FUT9

25. fucosyltransferase (fucgalacglc13galacglcgal14acglcgalgluside heparan sulfate), EC 2.4.1.-
   fucgalacglc13galacglcgal14acglcgalgluside heparan sulfate + GDP-L-fucose => fucfucgalacglc13galacglcgal14acglcgalgluside heparan sulfate + GDP + H+  (Golgi apparatus)
   Genes: FUT9

26. fucosyltransferase, EC 2.4.1.-
   fucfucgalacglc13galacglcgal14acglcgalgluside heparan sulfate + GDP-L-fucose => fucfucfucgalacglc13galacglcgal14acglcgalgluside heparan sulfate + GDP + H+  (Golgi apparatus)
   Genes: FUT9

27. glucosaminyl (N-acetyl) transferase 2 (I blood group) (nLc6Cer), EC 2.4.1.150
   nLc6Cer + UDP-N-acetylglucosamine => G00077 + H+ + UDP  (Golgi apparatus)
   Genes: GCNT2

28. beta-1,4-galactosyltransferase (G00077), EC 2.4.1.-
   G00077 + UDP-galactose => H+ + iso-nLc8Cer + UDP  (Golgi apparatus)
   Genes: B4GALT1 or B4GALT2 or B4GALT3 or B4GALT4
   Evidence: PMID 9405390, 9792633

29. Galactoside 2-Alpha-L-Fucosyltransferase 1, EC 2.4.1.69
   2 GDP-L-fucose + iso-nLc8Cer => fucfucgalacglcgalacglcgal14acglcgalgluside heparan sulfate + 2 GDP + 2 H+  (Golgi apparatus)
   Genes: FUT1
   Evidence: PMID 2118655

30. ABO, alpha 1-3-N-acetylgalactosaminyltransferase and alpha 1-3-galactosyltransferase, EC 2.4.1.40
   fucfucgalacglcgalacglcgal14acglcgalgluside heparan sulfate + 2 UDP-galactose => galgalfucfucgalacglcgalacglcgal14acglcgalgluside heparan sulfate + 2 H+ + 2 UDP  (Golgi apparatus)
   Genes: ABO

31. fucosyltransferase (GDP-L-fucose), EC 2.4.1.-
   GDP-L-fucose + nLc6Cer => GDP + H+ + V3Fuc-nLc6Cer  (Golgi apparatus)
   Genes: FUT9

32. fucosyltransferase (GDP-L-fucose), EC 2.4.1.-
   GDP-L-fucose + V3Fuc-nLc6Cer => fucfuc132galacglcgal14acglcgalgluside heparan sulfate + GDP + H+  (Golgi apparatus)
   Genes: FUT9

33. fucosyltransferase (GDP-L-fucose), EC 2.4.1.-
   GDP-L-fucose + nLc6Cer => GDP + H+ + III3Fuc-nLc6Cer  (Golgi apparatus)
   Genes: FUT9

34. ST3 beta-galactoside alpha-2,3-sialyltransferase (CMP-N-acetylneuraminate), EC 2.4.3.6
   CMP-N-acetylneuraminate + nLc6Cer => CMP + H+ + VI3NeuAc-nLc6Cer  (Golgi apparatus)
   Genes: ST3GAL6

35. type 1 galactoside alpha-(1,2)-fucosyltransferase (GDP-L-fucose), EC 2.4.1.69
   GDP-L-fucose + lactoneotetraosylceramide => GDP + H+ + type II H glycolipid  (Golgi apparatus)
   Genes: FUT1 or FUT2

36. type II H glycolipid to galfuc12gal14acglcgalgluside heparan... conversion, EC 2.4.1.40
   type II H glycolipid + UDP-galactose => galfuc12gal14acglcgalgluside heparan sulfate + H+ + UDP  (Golgi apparatus)
   Genes: ABO

37. type II H glycolipid to acgalfuc12gal14acglcgalgluside heparan... conversion, EC 2.4.1.40
   type II H glycolipid + UDP-N-acetyl-D-galactosamine => acgalfuc12gal14acglcgalgluside heparan sulfate + H+ + UDP  (Golgi apparatus)
   Genes: ABO

38. UDP-GlcNAc:betaGal beta-1,3-N-acetylglucosaminyltransferase, EC 2.4.1.-
   acgalfuc12gal14acglcgalgluside heparan sulfate + UDP-galactose => galacgalfuc12gal14acglcgalgluside heparan sulfate + H+ + UDP  (Golgi apparatus)
   Genes: B3GNT3

39. type 1 galactoside alpha-(1,2)-fucosyltransferase, EC 2.4.1.69
   galacgalfuc12gal14acglcgalgluside heparan sulfate + GDP-L-fucose => GDP + H+ + type III H glycolipid  (Golgi apparatus)
   Genes: FUT1 or FUT2

40. G00058 to G00059 conversion, EC 2.4.1.40
   type III H glycolipid + UDP-N-acetyl-D-galactosamine => H+ + type III A glycolipid + UDP  (Golgi apparatus)
   Genes: ABO

41. alpha-(1,3)-fucosyltransferase (type II H glycolipid), EC 2.4.1.152
   GDP-L-fucose + type II H glycolipid => GDP + H+ + Ley Glycolipid  (Golgi apparatus)
   Genes: FUT9
   Evidence: PMID 10386598

42. fucosyltransferase (GDP-L-fucose), EC 2.4.1.-
   GDP-L-fucose + lactoneotetraosylceramide => GDP + H+ + lacto-N-fucopentaosyl-III-ceramide  (Golgi apparatus)
   Genes: FUT9

43. ST3 beta-galactoside alpha-2,3-sialyltransferase (CMP-N-acetylneuraminate), EC 2.4.3.6
   CMP-N-acetylneuraminate + lactoneotetraosylceramide => CMP + H+ + sialyl-3-paragloboside  (Golgi apparatus)
   Genes: ST3GAL6

44. fucosyltransferase (GDP-L-fucose), EC 2.4.1.-
   GDP-L-fucose + sialyl-3-paragloboside => GDP + H+ + IV3NeuAc,III3Fuc-nLc4Cer  (Golgi apparatus)
   Genes: FUT9

45. ST8 alpha-N-acetyl-neuraminide alpha-2,8-sialyltransferase (CMP-N-acetylneuraminate), EC 2.4.99.-
   CMP-N-acetylneuraminate + sialyl-3-paragloboside => 3,8-LD1 + CMP + H+  (Golgi apparatus)
   Genes: ST8SIA5

Genes: B4GALT1, B4GALT2, B4GALT4, B4GALT3, FUT1, FUT2, ABO, FUT5, FUT6, FUT3, B3GNT5, B3GALT5, B3GNT3, B3GNT2, FUT9, GCNT2, ST3GAL4, ST3GAL3, ST3GAL6, ST8SIA5